One subsystem of Clostridium spiroforme DSM 1552 (cgj-tang/MAMBO_MCMC_run), a genome-scale metabolic model of Thomasclavelia spiroformis DSM 1552: 3 reactions and 3 genes.
The model file names no subsystems; reactions are grouped by the subsystem or pathway that their identifiers have in BiGG, VMH, KEGG or MetaCyc, so a group may be only a fragment of its pathway.

reaction | equation | compartment | EC | gene rule | PMID
phosphoserine transaminase | 3-phosphonatooxypyruvate(3-) + L-glutamate(1-) => 2-Oxoglutarate + O-Phospho-L-serine | cytosol | 2.6.1.52 | 428126.7.peg.1917 [g406] | -
phosphoserine phosphatase (L-serine) | H2O + O-Phospho-L-serine => phosphate + L-serine | cytosol | 3.1.3.3 | 428126.7.peg.834 [g407] | -
glycine hydroxymethyltransferase, reversible | L-serine + 5,6,7,8-Tetrahydrofolate <=> Glycine + H2O + 5,10-Methylenetetrahydrofolate | cytosol | 2.1.2.1 | 428126.7.peg.2137 [g223] | -

Genes: 428126.7.peg.2137, 428126.7.peg.1917, 428126.7.peg.834

Subsystem: Glycine and Serine Metabolism